Path2Models BMID000000141263: Phenylalanine metabolism
Organism: Yersinia pestis (strain D182038)
12 reactions and 9 genes.
The model assigns no subsystems; reactions are grouped by the KEGG pathway of their KEGG reaction, so a group may be only a fragment of its pathway. Arrows are two-way because the pipeline did not curate directions.

- H(+) + L-phenylalanine <-> CO(2) + phenylethylamine in the intracellular. L-phenylalanine carboxy-lyase (phenylethylamine-forming) (EC 4.1.1.28, 4.1.1.53), encoded by YPD8_1086.
- dioxygen + L-phenylalanine <-> CO(2) + 2-phenylacetamide in the intracellular. L-Phenylalanine:oxygen 2-oxidoreductase (decarboxylating) (EC 1.11.1.21, 1.11.1.7), encoded by YPD8_2907.
- 2-oxoglutarate + L-phenylalanine <-> keto-phenylpyruvate + L-glutamate in the intracellular. L-Phenylalanine:2-oxoglutarate aminotransferase (EC 2.6.1.1, 2.6.1.24, 2.6.1.42, 2.6.1.5, 2.6.1.57, 2.6.1.58, 2.6.1.60, 2.6.1.7, 2.6.1.9), encoded by YPD8_0283 or YPD8_1569.
- H2O + D-phenylalanine zwitterion + an oxidized electron acceptor <-> NH4(+) + keto-phenylpyruvate + AH2 in the intracellular. D-phenylalanine:acceptor oxidoreductase (deaminating) (EC 1.4.99.1), encoded by YPD8_1661.
- H2O + NAD(+) + L-phenylalanine <-> H(+) + NADH(2-) + NH4(+) + keto-phenylpyruvate in the intracellular. L-phenylalanine:NAD+ oxidoreductase (deaminating) (EC 1.4.1.20, 1.4.1.9), encoded by YPD8_0283 or YPD8_1569.
- H(+) + NADH(2-) + dioxygen + (2E)-3-phenylprop-2-enoate <-> (2E)-3-(cis-5,6-dihydroxycyclohexa-1,3-dien-1-yl)prop-2-enoate + NAD(+) in the intracellular. trans-cinnamate,NADH:oxygen oxidoreductase (2,3-hydroxylating) (EC 1.14.12.19), encoded by YPD8_0750.
- H(+) + NADH(2-) + 3-phenylpropionate + dioxygen <-> 3-(cis-5,6-dihydroxycyclohexa-1,3-dienyl)propanoate + NAD(+) in the intracellular. 3-phenylpropanoate,NADH:oxygen oxidoreductase (2,3-hydroxylating) (EC 1.14.12.19), encoded by YPD8_0750.
- H(+) + NADH(2-) + acetyl-CoA(4-) <-> CoA + acetaldehyde + NAD(+) in the intracellular. acetaldehyde:NAD+ oxidoreductase (CoA-acetylating) (EC 1.2.1.10), encoded by YPD8_1632.
- H(+) + NADH(2-) + 3-oxoadipyl-CoA(5-) <-> 3-hydroxyadipyl-CoA + NAD(+) in the intracellular. (S)-3-hydroxyacyl-CoA:NAD+ oxidoreductase (EC 1.1.1.157, 1.1.1.35), encoded by YPD8_2537 or YPD8_3316.
- H2O + 2,3-didehydroadipoyl-CoA <-> 3-hydroxyadipyl-CoA in the intracellular. (3S)-3-hydroxyacyl-CoA hydro-lyase (EC 4.2.1.17), encoded by YPD8_2537 or YPD8_3316.
- H2O + dioxygen + L-phenylalanine <-> NH4(+) + keto-phenylpyruvate + hydrogen peroxide in the intracellular. L-Phenylalanine:oxygen oxidoreductase (deaminating) (EC 1.4.3.2), encoded by YPD8_0283 or YPD8_1569.
- pyruvate + L-phenylalanine <-> keto-phenylpyruvate + L-alanine zwitterion in the intracellular. L-phenylalanine:pyruvate aminotransferase (EC 2.6.1.58), encoded by YPD8_0283 or YPD8_1569.